Histidine Biosynthesis in an organism or community that the file does not name
Subsystem of TBhypo2152Balanced (celawson87/reverseEcology), a genome-scale metabolic model of an organism or community that the file does not name. It holds 6 reactions and 6 genes.

reaction | equation | compartment | EC | gene rule | PMID
L-Histidinol-phosphate phosphohydrolase | H2O + L-histidinol-phosphate -> H+ + Phosphate + L-Histidinol | cytoplasm | 3.1.3.15 | kb|g.234891.CDS.709 | -
L-Histidinol:NAD+ oxidoreductase | L-Histidinol + NAD <-> H+ + NADH + L-Histidinal | cytoplasm | 1.1.1.23 | kb|g.234891.CDS.598 | -
L-Histidinal:NAD+ oxidoreductase | H2O + NAD + L-Histidinal -> 2 H+ + NADH + L-Histidine | cytoplasm | 1.1.1.23 | kb|g.234891.CDS.598 | -
D-erythro-1-(Imidazol-4-yl)glycerol 3-phosphate hydro-lyase | D-erythro-imidazol-glycerol-phosphate -> H2O + imidazole acetol-phosphate | cytoplasm | 4.2.1.19 | kb|g.234891.CDS.600 | -
1-(5-Phospho-D-ribosyl)-ATP:pyrophosphate phosphoribosyl-transferase | PPi + Phosphoribosyl-ATP -> ATP + PRPP | cytoplasm | 2.4.2.17 | kb|g.234891.CDS.283 | -
Imidazole-glycerol-3-phosphate synthase | H+ + L-Glutamate + AICAR + D-erythro-imidazol-glycerol-phosphate -> L-Glutamine + phosphoribulosylformimino-AICAR-phosphate | cytoplasm | 2.4.2.-, 4.1.3.-, 4.3.2.10 | kb|g.234891.CDS.603 and kb|g.234891.CDS.601 | -

Genes: kb|g.234891.CDS.709, kb|g.234891.CDS.598, kb|g.234891.CDS.600, kb|g.234891.CDS.283, kb|g.234891.CDS.603, kb|g.234891.CDS.601